Glycerolipid metabolism in Anaeroglobus geminatus (metagenomic species pangenome msp_1034)
Subsystem of Gut microbiome atlas model msp_1034, a genome-scale metabolic model of Anaeroglobus geminatus (metagenomic species pangenome msp_1034). It holds 10 reactions.
The model file names no subsystems; reactions are grouped by the subsystem or pathway that their identifiers have in BiGG, VMH, KEGG or MetaCyc, so a group may be only a fragment of its pathway.

1. Glycerol:NAD+ oxidoreductase (rxn00763), EC 1.1.1.1, 1.1.1.2, 1.1.1.21, 1.1.1.72
   NADH + H+ + D-Glyceraldehyde => NAD + Glycerol  (cytosol)

2. Glycerol:NADP+ oxidoreductase (rxn00765), EC 1.1.1.1, 1.1.1.2, 1.1.1.21, 1.1.1.72
   NADPH + H+ + D-Glyceraldehyde => NADP + Glycerol  (cytosol)

3. D-Glyceraldehyde:NAD+ oxidoreductase (rxn01286), EC 1.2.1.3
   H2O + NAD + D-Glyceraldehyde => NADH + 2 H+ + Glycerate  (cytosol)

4. acyl-CoA:sn-glycerol-3-phosphate 1-O-acyltransferase (rxn05901), EC 2.3.1.15
   Glycerol-3-phosphate + Acyl-CoA => CoA + 1-Acyl-sn-glycerol 3-phosphate  (cytosol)

5. 1-acylglycerol-3-phosphate O-acyltransferase (rxn06140), EC 2.3.1.51
   1-Acyl-sn-glycerol 3-phosphate + Acyl-CoA => CoA + 1,2-diacyl-sn-glycerol 3-phosphate  (cytosol)

6. ATP:1,2-diacylglycerol 3-phosphotransferase (rxn06139), EC 2.7.1.107
   ATP + 1,2-Diacyl-sn-glycerol => ADP + 1,2-diacyl-sn-glycerol 3-phosphate  (cytosol)

7. 1,2-Diacyl-sn-glycerol acylhydrolase (rxn06217), EC 3.1.1.3, 3.1.1.79
   H2O + 1,2-Diacyl-sn-glycerol => Carboxylic acid + H+ + Glyceride  (cytosol)

8. UDPglucose:1,2-diacylglycerol 3-D-glucosyltransferase (rxn06219), EC 2.4.1.157
   UDP-glucose + 1,2-Diacyl-sn-glycerol <=> UDP + Glcbeta1->3acyl2Gro  (cytosol)

9. Diglucosyl diacylglycerol synthase (rxn06671), EC 2.4.1.-
   UDP-glucose + Glcbeta1->3acyl2Gro <=> UDP + Diglucosyl-diacylglycerol  (cytosol)

10. Phosphatidylglycerol:membrane-derived-oligosaccharide-D-glucose (rxn06850), EC 2.7.8.20
   Phosphatidylglycerol + Diglucosyl-diacylglycerol <=> 1,2-Diacyl-sn-glycerol + Glycerophosphoglycoglycerolipid  (cytosol)